One subsystem of reduced_model_S4 (LewisLabUCSD/iCHO3K), a genome-scale metabolic model of an organism or community that the file does not name: 12 reactions and 16 genes.

reaction | equation | compartment | EC | gene rule | PMID
GapFill-R07034 | 2 reduced glutathione + 5-hydroperoxy-6-trans-8,11,14-cis-eicosatetraenoate <=> h2o + oxidized glutathione + 5(s)-hete | cytosol | - | Gpx2 or Gpx7 or Gpx3 or Gpx6 or Gpx5 or Gpx1 or Gpx8 | -
RE3475 | o2 + 2 5(s)-hete => 2 5,15-dihete | cytosol | - | Alox15 | -
RE3476 | NADP+ + 5(s)-hete <=> H+ + NADPH + 5-oxo-(6e,8z,11z,14z)-eicosatetraenoic acid | cytosol | - | Chcr2 or LOC100752270 or Chcr1 | -
Carbonyl Reductase (NADPH) | NADP+ + 5,12-dihydroxy-6,8,10,14-eicosatetraenoic acid <=> H+ + NADPH + 5-oxo-(6e,8z,11z,14z)-eicosatetraenoic acid | cytosol | - | LOC100771290 or Cbr3 | -
RE3526 | o2 + 2 5-oxo-(6e,8z,11z,14z)-eicosatetraenoic acid => 2 5-oxo-12(s)-hydroxy-eicosa-6e,8z,10e,14z-tetraenoate | cytosol | - | Alox12 | -
RE3470 | NADP+ + 5,12-dihydroxy-6,8,10,14-eicosatetraenoic acid <=> H+ + NADPH + 5-oxo-12(s)-hydroxy-eicosa-6e,8z,10e,14z-tetraenoate | cytosol | - | Chcr2 or LOC100752270 or Chcr1 | -
Arachidonate:Oxygen 12-Oxidoreductase | o2 + arachidonic acid => 12(S)-HPETE | endoplasmic reticulum | - | Alox12 | -
Glutathione Peroxidase | 12(S)-HPETE <=> (5z,9e,14z)-(8xi,11r,12s)-11,12-epoxy-8-hydroxyicosa-5,9,14-trienoate | endoplasmic reticulum | - | Gpx7 or Prdx6 or Gpx8 or Gpx4 or Gpx2 or Gpx6 or Gpx3 or Gpx5 or Gpx1 | -
Arachidonate:Oxygen 12-Oxidoreductase | o2 + arachidonic acid => 12(S)-HPETE | peroxisome | - | Alox12 | -
Glutathione Peroxidase | 12(S)-HPETE <=> (5z,9e,14z)-(8xi,11r,12s)-11,12-epoxy-8-hydroxyicosa-5,9,14-trienoate | peroxisome | - | Gpx7 or Prdx6 or Gpx8 or Gpx4 or Gpx2 or Gpx6 or Gpx3 or Gpx5 or Gpx1 | -
RE3520 | 12(S)-HPETE <=> (5z,9e,14z)-(8xi,11r,12s)-11,12-epoxy-8-hydroxyicosa-5,9,14-trienoate | cytosol | - | Gpx4 | -
RE3520 | 12(S)-HPETE <=> (5z,9e,14z)-(8xi,11r,12s)-11,12-epoxy-8-hydroxyicosa-5,9,14-trienoate | extracellular space | - | Gpx5 or Gpx6 or Gpx7 or Gpx3 | -

Subsystem: ARACHIDONIC ACID METABOLISM